One subsystem of Lactobacillus taiwanensis strain 601a (Tjmoutinho/Lactobacillus), a genome-scale metabolic model of Lactobacillus taiwanensis: 6 reactions and 1 gene.
The model file names no subsystems; reactions are grouped by the subsystem or pathway that their identifiers have in BiGG, VMH, KEGG or MetaCyc, so a group may be only a fragment of its pathway.

1. Hexanoyl-CoA:acetyl-CoA C-acyltransferase, EC 2.3.1.16
   Acetyl-CoA + Hexanoyl-CoA ⇌ CoA + 3-Oxooctanoyl-CoA  (cytosol)
   Genes: 508451_._10_._peg_._1378

2. Octanoyl-CoA:acetyl-CoA C-acyltransferase, EC 2.3.1.16
   Acetyl-CoA + Octanoyl-CoA ⇌ CoA + 3-Oxodecanoyl-CoA  (cytosol)
   Genes: 508451_._10_._peg_._1378

3. myristoyl-CoA:acetylCoA C-myristoyltransferase, EC 2.3.1.155, 2.3.1.16
   Acetyl-CoA + Myristoyl-CoA ⇌ CoA + 3-Oxopalmitoyl-CoA  (cytosol)
   Genes: 508451_._10_._peg_._1378

4. Decanoyl-CoA:acetyl-CoA C-acyltransferase, EC 2.3.1.16
   Acetyl-CoA + Decanoyl-CoA ⇌ CoA + 3-Oxododecanoyl-CoA  (cytosol)
   Genes: 508451_._10_._peg_._1378

5. butanoyl-CoA:acetyl-CoA C-butanoyltransferase, EC 2.3.1.16, 2.3.1.9
   Acetyl-CoA + Butyryl-CoA ⇌ CoA + 3-Oxohexanoyl-CoA  (cytosol)
   Genes: 508451_._10_._peg_._1378 or 508451_._10_._peg_._1378

6. Lauroyl-CoA:acetyl-CoA C-acyltransferase, EC 2.3.1.16
   Acetyl-CoA + Lauroyl-CoA ⇌ CoA + 3-Oxotetradecanoyl-CoA  (cytosol)
   Genes: 508451_._10_._peg_._1378

Subsystem: Fatty acid elongation